Lactobacillus reuteri strain 609i (Tjmoutinho/Lactobacillus): Ubiquinone and other terpenoid-quinone biosynthesis
Organism: Limosilactobacillus reuteri
13 reactions and 9 genes.
The model file names no subsystems; reactions are grouped by the subsystem or pathway that their identifiers have in BiGG, VMH, KEGG or MetaCyc, so a group may be only a fragment of its pathway.

1. L-Tyrosine:2-oxoglutarate aminotransferase, EC 2.6.1.1, 2.6.1.5, 2.6.1.57
   2-Oxoglutarate + L-Tyrosine <=> L-Glutamate + p-hydroxyphenylpyruvate  (cytosol)
   Genes: 1598_._316_._peg_._468

2. Chorismate hydroxymutase, EC 5.4.4.2, 5.4.99.6
   Chorismate <=> Isochorismate  (cytosol)
   Genes: 1598_._316_._peg_._1299 or 1598_._316_._peg_._1299 or 1598_._316_._peg_._1299

3. 2-succinyl-5-enolpyruvyl-6-hydroxy-3-cyclohexene-1-carboxylate synthase, EC 2.2.1.9
   2-Oxoglutarate + H+ + Isochorismate => CO2 + 2-Succinyl-5-enolpyruvyl-6-hydroxy-3-cyclohexene-1-carboxylate  (cytosol)
   Genes: 1598_._316_._peg_._1298

4. 2-succinyl-6-hydroxy-2,4-cyclohexadiene-1-carboxylate synthase, EC 4.2.99.20
   2-Succinyl-5-enolpyruvyl-6-hydroxy-3-cyclohexene-1-carboxylate => Pyruvate + SHCHC  (cytosol)
   Genes: 1598_._316_._peg_._1297

5. (1R,6R)-6-hydroxy-2-succinylcyclohexa-2,4-diene-1-carboxylate hydrolyase (2-succinylbenzoate-forming), EC 4.2.1.113
   SHCHC => H2O + Succinylbenzoate  (cytosol)
   Genes: 1598_._316_._peg_._1205 or 1598_._316_._peg_._1293 or 1598_._316_._peg_._1762

6. O-Succinylbenzoate:CoA ligase (AMP-forming), EC 6.2.1.26
   ATP + CoA + Succinylbenzoate => PPi + AMP + H+ + Succinylbenzoyl-CoA  (cytosol)
   Genes: 1598_._316_._peg_._25

7. 4-(2-carboxyphenyl)-4-oxobutanoyl-CoA dehydratase (cyclizing), EC 4.1.3.36
   H+ + Succinylbenzoyl-CoA => H2O + 1,4-Dihydroxy-2-naphthoyl-CoA  (cytosol)
   Genes: 1598_._316_._peg_._24

8. rxn03397_c, EC 2.1.1.201
   S-Adenosyl-L-methionine + 2-Octaprenyl-6-methoxy-1,4-benzoquinone => S-Adenosyl-homocysteine + H+ + 2-Octaprenyl-3-methyl-6-methoxy-1,4-benzoquinone  (cytosol)

9. 2-Octaprenyl-3-methyl-6-methoxy-1,4-benzoquinone ,NADPH2:oxygen oxidoreductase, EC 1.14.13.-
   NADPH + O2 + H+ + 2-Octaprenyl-3-methyl-6-methoxy-1,4-benzoquinone => H2O + NADP + 2-Octaprenyl-3-methyl-5-hydroxy-6-methoxy-1,4-benzoquinone  (cytosol)

10. 3-demethylubiquinone-9 3-o-methyltransferase, EC 2.1.1.64
   S-Adenosyl-L-methionine + 2-Octaprenyl-3-methyl-5-hydroxy-6-methoxy-1,4-benzoquinone => S-Adenosyl-homocysteine + H+ + Ubiquinone-8  (cytosol)

11. all-trans-octaprenyl-diphosphate:4-hydroxybenzoate 3-octaprenyltransferase, EC 2.5.1.-, 2.5.1.39
   4-Hydroxybenzoate + Farnesylfarnesylgeraniol => PPi + H+ + 3-Octaprenyl-4-hydroxybenzoate  (cytosol)

12. 3-octaprenyl-4-hydroxybenzoate carboxy-lyase, EC 4.1.1.-
   H+ + 3-Octaprenyl-4-hydroxybenzoate => CO2 + 2-Octaprenylphenol  (cytosol)

13. S-adenosyl-L-methionine:3-(all-trans-octaprenyl)benzene-1,2-diol 2-O-methyltransferase, EC 2.1.1.222
   S-Adenosyl-L-methionine + 2-Octaprenyl-6-hydroxyphenol => S-Adenosyl-homocysteine + H+ + 2-Octaprenyl-6-methoxyphenol  (cytosol)